Probable phospholipid-transporting ATPase VB (gene ATP10B, UniProt O94823, HMDBP07298, locus 5q34); also called ATPase class V type 10B (part 15 of 22)

Organism: Homo sapiens

Associated metabolites:
PA(20:3(5Z,11Z,14Z)-O(8,9)/13:0); PA(20:3(5Z,11Z,14Z)-O(8,9)/14:0); PA(20:3(5Z,11Z,14Z)-O(8,9)/14:1(9Z)); PA(20:3(5Z,11Z,14Z)-O(8,9)/15:0); PA(20:3(5Z,11Z,14Z)-O(8,9)/16:0); PA(20:3(5Z,11Z,14Z)-O(8,9)/16:1(9Z)); PA(20:3(5Z,11Z,14Z)-O(8,9)/17:0); PA(20:3(5Z,11Z,14Z)-O(8,9)/18:0); PA(20:3(5Z,11Z,14Z)-O(8,9)/18:1(11Z)); PA(20:3(5Z,11Z,14Z)-O(8,9)/18:1(9Z)); PA(20:3(5Z,11Z,14Z)-O(8,9)/18:2(9Z,11Z)); PA(20:3(5Z,11Z,14Z)-O(8,9)/18:2(9Z,12Z)); PA(20:3(5Z,11Z,14Z)-O(8,9)/18:3(6Z,9Z,12Z)); PA(20:3(5Z,11Z,14Z)-O(8,9)/18:3(9Z,12Z,15Z)); PA(20:3(5Z,11Z,14Z)-O(8,9)/18:4(6Z,9Z,12Z,15Z)); PA(20:3(5Z,11Z,14Z)-O(8,9)/19:0); PA(20:3(5Z,11Z,14Z)-O(8,9)/19:2(10Z,13Z)); PA(20:3(5Z,11Z,14Z)-O(8,9)/20:0); PA(20:3(5Z,11Z,14Z)-O(8,9)/20:1(11Z)); PA(20:3(5Z,11Z,14Z)-O(8,9)/20:2(11Z,14Z)); PA(20:3(5Z,11Z,14Z)-O(8,9)/20:3(5Z,8Z,11Z)); PA(20:3(5Z,11Z,14Z)-O(8,9)/20:3(8Z,11Z,14Z)); PA(20:3(5Z,11Z,14Z)-O(8,9)/20:4(5Z,8Z,11Z,14Z)); PA(20:3(5Z,11Z,14Z)-O(8,9)/20:4(8Z,11Z,14Z,17Z)); PA(20:3(5Z,11Z,14Z)-O(8,9)/20:5(5Z,8Z,11Z,14Z,17Z)); PA(20:3(5Z,11Z,14Z)-O(8,9)/21:0); PA(20:3(5Z,11Z,14Z)-O(8,9)/22:0); PA(20:3(5Z,11Z,14Z)-O(8,9)/22:1(13Z)); PA(20:3(5Z,11Z,14Z)-O(8,9)/22:2(13Z,16Z)); PA(20:3(5Z,11Z,14Z)-O(8,9)/22:4(7Z,10Z,13Z,16Z)); PA(20:3(5Z,11Z,14Z)-O(8,9)/22:5(4Z,7Z,10Z,13Z,16Z)); PA(20:3(5Z,11Z,14Z)-O(8,9)/22:5(7Z,10Z,13Z,16Z,19Z)); PA(20:3(5Z,11Z,14Z)-O(8,9)/22:6(4Z,7Z,10Z,13Z,16Z,19Z)); PA(20:3(5Z,11Z,14Z)-O(8,9)/24:0); PA(20:3(5Z,11Z,14Z)-O(8,9)/24:1(15Z)); PA(20:3(5Z,11Z,14Z)-O(8,9)/2:0); PA(20:3(5Z,11Z,14Z)-O(8,9)/8:0); PA(20:3(5Z,11Z,14Z)-O(8,9)/a-13:0); PA(20:3(5Z,11Z,14Z)-O(8,9)/a-15:0); PA(20:3(5Z,11Z,14Z)-O(8,9)/a-17:0); PA(20:3(5Z,11Z,14Z)-O(8,9)/a-21:0); PA(20:3(5Z,11Z,14Z)-O(8,9)/a-25:0); PA(20:3(5Z,11Z,14Z)-O(8,9)/i-12:0); PA(20:3(5Z,11Z,14Z)-O(8,9)/i-13:0); PA(20:3(5Z,11Z,14Z)-O(8,9)/i-14:0); PA(20:3(5Z,11Z,14Z)-O(8,9)/i-15:0); PA(20:3(5Z,11Z,14Z)-O(8,9)/i-16:0); PA(20:3(5Z,11Z,14Z)-O(8,9)/i-17:0); PA(20:3(5Z,11Z,14Z)-O(8,9)/i-18:0); PA(20:3(5Z,11Z,14Z)-O(8,9)/i-19:0); PA(20:3(5Z,11Z,14Z)-O(8,9)/i-20:0); PA(20:3(5Z,11Z,14Z)-O(8,9)/i-21:0); PA(20:3(5Z,11Z,14Z)-O(8,9)/i-22:0); PA(20:3(5Z,11Z,14Z)-O(8,9)/i-24:0); PA(20:3(5Z,11Z,14Z)-O(8,9)/P-16:0); PA(20:3(5Z,8Z,11Z)-O(14R,15S)/10:0); PA(20:3(5Z,8Z,11Z)-O(14R,15S)/12:0); PA(20:3(5Z,8Z,11Z)-O(14R,15S)/13:0); PA(20:3(5Z,8Z,11Z)-O(14R,15S)/14:0); PA(20:3(5Z,8Z,11Z)-O(14R,15S)/14:1(9Z)); PA(20:3(5Z,8Z,11Z)-O(14R,15S)/15:0); PA(20:3(5Z,8Z,11Z)-O(14R,15S)/16:0); PA(20:3(5Z,8Z,11Z)-O(14R,15S)/16:1(9Z)); PA(20:3(5Z,8Z,11Z)-O(14R,15S)/17:0); PA(20:3(5Z,8Z,11Z)-O(14R,15S)/18:0); PA(20:3(5Z,8Z,11Z)-O(14R,15S)/18:1(11Z)); PA(20:3(5Z,8Z,11Z)-O(14R,15S)/18:1(9Z)); PA(20:3(5Z,8Z,11Z)-O(14R,15S)/18:2(9Z,11Z)); PA(20:3(5Z,8Z,11Z)-O(14R,15S)/18:2(9Z,12Z)); PA(20:3(5Z,8Z,11Z)-O(14R,15S)/18:3(6Z,9Z,12Z)); PA(20:3(5Z,8Z,11Z)-O(14R,15S)/18:3(9Z,12Z,15Z)); PA(20:3(5Z,8Z,11Z)-O(14R,15S)/18:4(6Z,9Z,12Z,15Z)); PA(20:3(5Z,8Z,11Z)-O(14R,15S)/19:0); PA(20:3(5Z,8Z,11Z)-O(14R,15S)/19:2(10Z,13Z)); PA(20:3(5Z,8Z,11Z)-O(14R,15S)/20:0); PA(20:3(5Z,8Z,11Z)-O(14R,15S)/20:1(11Z)); PA(20:3(5Z,8Z,11Z)-O(14R,15S)/20:2(11Z,14Z)); PA(20:3(5Z,8Z,11Z)-O(14R,15S)/20:3(5Z,8Z,11Z)); PA(20:3(5Z,8Z,11Z)-O(14R,15S)/20:3(8Z,11Z,14Z)); PA(20:3(5Z,8Z,11Z)-O(14R,15S)/20:4(5Z,8Z,11Z,14Z)); PA(20:3(5Z,8Z,11Z)-O(14R,15S)/20:4(8Z,11Z,14Z,17Z)); PA(20:3(5Z,8Z,11Z)-O(14R,15S)/20:5(5Z,8Z,11Z,14Z,17Z)); PA(20:3(5Z,8Z,11Z)-O(14R,15S)/21:0); PA(20:3(5Z,8Z,11Z)-O(14R,15S)/22:0); PA(20:3(5Z,8Z,11Z)-O(14R,15S)/22:1(13Z)); PA(20:3(5Z,8Z,11Z)-O(14R,15S)/22:2(13Z,16Z)); PA(20:3(5Z,8Z,11Z)-O(14R,15S)/22:4(7Z,10Z,13Z,16Z)); PA(20:3(5Z,8Z,11Z)-O(14R,15S)/22:5(4Z,7Z,10Z,13Z,16Z)); PA(20:3(5Z,8Z,11Z)-O(14R,15S)/22:5(7Z,10Z,13Z,16Z,19Z)); PA(20:3(5Z,8Z,11Z)-O(14R,15S)/22:6(4Z,7Z,10Z,13Z,16Z,19Z)); PA(20:3(5Z,8Z,11Z)-O(14R,15S)/24:0); PA(20:3(5Z,8Z,11Z)-O(14R,15S)/24:1(15Z)); PA(20:3(5Z,8Z,11Z)-O(14R,15S)/2:0); PA(20:3(5Z,8Z,11Z)-O(14R,15S)/8:0); PA(20:3(5Z,8Z,11Z)-O(14R,15S)/a-13:0); PA(20:3(5Z,8Z,11Z)-O(14R,15S)/a-15:0); PA(20:3(5Z,8Z,11Z)-O(14R,15S)/a-17:0); PA(20:3(5Z,8Z,11Z)-O(14R,15S)/a-21:0); PA(20:3(5Z,8Z,11Z)-O(14R,15S)/a-25:0); PA(20:3(5Z,8Z,11Z)-O(14R,15S)/i-12:0); PA(20:3(5Z,8Z,11Z)-O(14R,15S)/i-13:0); PA(20:3(5Z,8Z,11Z)-O(14R,15S)/i-14:0); PA(20:3(5Z,8Z,11Z)-O(14R,15S)/i-15:0); PA(20:3(5Z,8Z,11Z)-O(14R,15S)/i-16:0); PA(20:3(5Z,8Z,11Z)-O(14R,15S)/i-17:0); PA(20:3(5Z,8Z,11Z)-O(14R,15S)/i-18:0); PA(20:3(5Z,8Z,11Z)-O(14R,15S)/i-19:0); PA(20:3(5Z,8Z,11Z)-O(14R,15S)/i-20:0); PA(20:3(5Z,8Z,11Z)-O(14R,15S)/i-21:0); PA(20:3(5Z,8Z,11Z)-O(14R,15S)/i-22:0); PA(20:3(5Z,8Z,11Z)-O(14R,15S)/i-24:0); PA(20:3(5Z,8Z,11Z)-O(14R,15S)/P-16:0); PA(20:3(5Z,8Z,11Z)/14:0); PA(20:3(5Z,8Z,11Z)/14:1(9Z)); PA(20:3(5Z,8Z,11Z)/15:0); PA(20:3(5Z,8Z,11Z)/16:0); PA(20:3(5Z,8Z,11Z)/16:1(9Z)); PA(20:3(5Z,8Z,11Z)/18:0); PA(20:3(5Z,8Z,11Z)/18:1(11Z)); PA(20:3(5Z,8Z,11Z)/18:1(12Z)-2OH(9,10)); PA(20:3(5Z,8Z,11Z)/18:1(12Z)-O(9S,10R)); PA(20:3(5Z,8Z,11Z)/18:1(9Z)); PA(20:3(5Z,8Z,11Z)/18:1(9Z)-O(12,13)); PA(20:3(5Z,8Z,11Z)/18:2(10E,12Z)+=O(9)); PA(20:3(5Z,8Z,11Z)/18:2(9Z,11E)+=O(13)); PA(20:3(5Z,8Z,11Z)/18:2(9Z,12Z)); PA(20:3(5Z,8Z,11Z)/18:3(10,12,15)-OH(9)); PA(20:3(5Z,8Z,11Z)/18:3(6Z,9Z,12Z)); PA(20:3(5Z,8Z,11Z)/18:3(9,11,15)-OH(13)); PA(20:3(5Z,8Z,11Z)/18:3(9Z,12Z,15Z)); PA(20:3(5Z,8Z,11Z)/18:4(6Z,9Z,12Z,15Z)); PA(20:3(5Z,8Z,11Z)/20:0); PA(20:3(5Z,8Z,11Z)/20:1(11Z)); PA(20:3(5Z,8Z,11Z)/20:2(11Z,14Z)); PA(20:3(5Z,8Z,11Z)/20:3(5Z,11Z,14Z)-O(8,9)); PA(20:3(5Z,8Z,11Z)/20:3(5Z,8Z,11Z)); PA(20:3(5Z,8Z,11Z)/20:3(5Z,8Z,11Z)-O(14R,15S)); PA(20:3(5Z,8Z,11Z)/20:3(5Z,8Z,14Z)-O(11S,12R)); PA(20:3(5Z,8Z,11Z)/20:3(6,8,11)-OH(5)); PA(20:3(5Z,8Z,11Z)/20:3(8Z,11Z,14Z)); PA(20:3(5Z,8Z,11Z)/20:3(8Z,11Z,14Z)-2OH(5,6)); PA(20:3(5Z,8Z,11Z)/20:3(8Z,11Z,14Z)-O(5,6)); PA(20:3(5Z,8Z,11Z)/20:4(5E,8Z,12Z,14Z)-OH(11R)); PA(20:3(5Z,8Z,11Z)/20:4(5Z,7E,11Z,14Z)-OH(9)); PA(20:3(5Z,8Z,11Z)/20:4(5Z,8Z,10E,14Z)-OH(12S)); PA(20:3(5Z,8Z,11Z)/20:4(5Z,8Z,11Z,13E)+=O(15)); PA(20:3(5Z,8Z,11Z)/20:4(5Z,8Z,11Z,13E)-OH(15S)); PA(20:3(5Z,8Z,11Z)/20:4(5Z,8Z,11Z,14Z)); PA(20:3(5Z,8Z,11Z)/20:4(5Z,8Z,11Z,14Z)-OH(16R)); PA(20:3(5Z,8Z,11Z)/20:4(5Z,8Z,11Z,14Z)-OH(17)); PA(20:3(5Z,8Z,11Z)/20:4(5Z,8Z,11Z,14Z)-OH(18R)); PA(20:3(5Z,8Z,11Z)/20:4(5Z,8Z,11Z,14Z)-OH(19S)); PA(20:3(5Z,8Z,11Z)/20:4(5Z,8Z,11Z,14Z)-OH(20)); PA(20:3(5Z,8Z,11Z)/20:4(6E,8Z,11Z,13E)-2OH(5S,15S)); PA(20:3(5Z,8Z,11Z)/20:4(6E,8Z,11Z,14Z)+=O(5)); PA(20:3(5Z,8Z,11Z)/20:4(6E,8Z,11Z,14Z)-OH(5S)); PA(20:3(5Z,8Z,11Z)/20:4(6Z,8E,10E,14Z)-2OH(5S,12R)); PA(20:3(5Z,8Z,11Z)/20:4(7E,9E,11Z,13E)-3OH(5S,6R,15S)); PA(20:3(5Z,8Z,11Z)/20:4(8Z,11Z,14Z,17Z)); PA(20:3(5Z,8Z,11Z)/20:4(8Z,11Z,14Z,17Z)-2OH(5S,6R)); PA(20:3(5Z,8Z,11Z)/20:5(5Z,8Z,10E,14Z,17Z)-OH(12)); PA(20:3(5Z,8Z,11Z)/20:5(5Z,8Z,11Z,14Z,16E)-OH(18)); PA(20:3(5Z,8Z,11Z)/20:5(5Z,8Z,11Z,14Z,16E)-OH(18R)); PA(20:3(5Z,8Z,11Z)/20:5(5Z,8Z,11Z,14Z,17Z)); PA(20:3(5Z,8Z,11Z)/20:5(6E,8Z,11Z,14Z,17Z)-OH(5)); PA(20:3(5Z,8Z,11Z)/20:5(7Z,9Z,11E,13E,17Z)-3OH(5,6,15)); PA(20:3(5Z,8Z,11Z)/22:0); PA(20:3(5Z,8Z,11Z)/22:1(13Z)); PA(20:3(5Z,8Z,11Z)/22:2(13Z,16Z)); PA(20:3(5Z,8Z,11Z)/22:4(7Z,10Z,13Z,16Z)); PA(20:3(5Z,8Z,11Z)/22:5(4Z,7Z,10Z,13Z,16Z)); PA(20:3(5Z,8Z,11Z)/22:5(4Z,7Z,10Z,13Z,19Z)-O(16,17)); PA(20:3(5Z,8Z,11Z)/22:5(7Z,10Z,13Z,16Z,19Z)); PA(20:3(5Z,8Z,11Z)/22:6(4Z,7Z,10Z,12E,16Z,19Z)-OH(14)); PA(20:3(5Z,8Z,11Z)/22:6(4Z,7Z,10Z,13E,15E,19Z)-OH(17)); PA(20:3(5Z,8Z,11Z)/22:6(4Z,7Z,10Z,13Z,16Z,19Z)); PA(20:3(5Z,8Z,11Z)/22:6(4Z,7Z,11E,13Z,15E,19Z)-2OH(10S,17)); PA(20:3(5Z,8Z,11Z)/22:6(4Z,8Z,10Z,13Z,16Z,19Z)-OH(7)); PA(20:3(5Z,8Z,11Z)/22:6(5Z,7Z,10Z,13Z,16Z,19Z)-OH(4)); PA(20:3(5Z,8Z,11Z)/22:6(5Z,8E,10Z,13Z,15E,19Z)-2OH(7S, 17S)); PA(20:3(5Z,8Z,11Z)/24:0); PA(20:3(5Z,8Z,11Z)/24:1(15Z)); PA(20:3(5Z,8Z,11Z)/5-iso PGF2VI); PA(20:3(5Z,8Z,11Z)/6 keto-PGF1alpha); PA(20:3(5Z,8Z,11Z)/LTE4); PA(20:3(5Z,8Z,11Z)/PGD1); PA(20:3(5Z,8Z,11Z)/PGD2); PA(20:3(5Z,8Z,11Z)/PGE1); PA(20:3(5Z,8Z,11Z)/PGE2); PA(20:3(5Z,8Z,11Z)/PGF1alpha); PA(20:3(5Z,8Z,11Z)/PGF2alpha); PA(20:3(5Z,8Z,11Z)/PGJ2); PA(20:3(5Z,8Z,11Z)/TXB2); PA(20:3(5Z,8Z,14Z)-O(11S,12R)/10:0); PA(20:3(5Z,8Z,14Z)-O(11S,12R)/12:0); PA(20:3(5Z,8Z,14Z)-O(11S,12R)/13:0); PA(20:3(5Z,8Z,14Z)-O(11S,12R)/14:0); PA(20:3(5Z,8Z,14Z)-O(11S,12R)/14:1(9Z)); PA(20:3(5Z,8Z,14Z)-O(11S,12R)/15:0); PA(20:3(5Z,8Z,14Z)-O(11S,12R)/16:0); PA(20:3(5Z,8Z,14Z)-O(11S,12R)/16:1(9Z)); PA(20:3(5Z,8Z,14Z)-O(11S,12R)/17:0); PA(20:3(5Z,8Z,14Z)-O(11S,12R)/18:0); PA(20:3(5Z,8Z,14Z)-O(11S,12R)/18:1(11Z)); PA(20:3(5Z,8Z,14Z)-O(11S,12R)/18:1(9Z)); PA(20:3(5Z,8Z,14Z)-O(11S,12R)/18:2(9Z,11Z)); PA(20:3(5Z,8Z,14Z)-O(11S,12R)/18:2(9Z,12Z)); PA(20:3(5Z,8Z,14Z)-O(11S,12R)/18:3(6Z,9Z,12Z)); PA(20:3(5Z,8Z,14Z)-O(11S,12R)/18:3(9Z,12Z,15Z)); PA(20:3(5Z,8Z,14Z)-O(11S,12R)/18:4(6Z,9Z,12Z,15Z)); PA(20:3(5Z,8Z,14Z)-O(11S,12R)/19:0); PA(20:3(5Z,8Z,14Z)-O(11S,12R)/19:2(10Z,13Z)); PA(20:3(5Z,8Z,14Z)-O(11S,12R)/20:0); PA(20:3(5Z,8Z,14Z)-O(11S,12R)/20:1(11Z)); PA(20:3(5Z,8Z,14Z)-O(11S,12R)/20:2(11Z,14Z)); PA(20:3(5Z,8Z,14Z)-O(11S,12R)/20:3(5Z,8Z,11Z)); PA(20:3(5Z,8Z,14Z)-O(11S,12R)/20:3(8Z,11Z,14Z)); PA(20:3(5Z,8Z,14Z)-O(11S,12R)/20:4(5Z,8Z,11Z,14Z)); PA(20:3(5Z,8Z,14Z)-O(11S,12R)/20:4(8Z,11Z,14Z,17Z)); PA(20:3(5Z,8Z,14Z)-O(11S,12R)/20:5(5Z,8Z,11Z,14Z,17Z)); PA(20:3(5Z,8Z,14Z)-O(11S,12R)/21:0); PA(20:3(5Z,8Z,14Z)-O(11S,12R)/22:0); PA(20:3(5Z,8Z,14Z)-O(11S,12R)/22:1(13Z)); PA(20:3(5Z,8Z,14Z)-O(11S,12R)/22:2(13Z,16Z)); PA(20:3(5Z,8Z,14Z)-O(11S,12R)/22:4(7Z,10Z,13Z,16Z)); PA(20:3(5Z,8Z,14Z)-O(11S,12R)/22:5(4Z,7Z,10Z,13Z,16Z)); PA(20:3(5Z,8Z,14Z)-O(11S,12R)/22:5(7Z,10Z,13Z,16Z,19Z)); PA(20:3(5Z,8Z,14Z)-O(11S,12R)/22:6(4Z,7Z,10Z,13Z,16Z,19Z)); PA(20:3(5Z,8Z,14Z)-O(11S,12R)/24:0); PA(20:3(5Z,8Z,14Z)-O(11S,12R)/24:1(15Z)); PA(20:3(5Z,8Z,14Z)-O(11S,12R)/2:0); PA(20:3(5Z,8Z,14Z)-O(11S,12R)/8:0); PA(20:3(5Z,8Z,14Z)-O(11S,12R)/a-13:0); PA(20:3(5Z,8Z,14Z)-O(11S,12R)/a-15:0); PA(20:3(5Z,8Z,14Z)-O(11S,12R)/a-17:0); PA(20:3(5Z,8Z,14Z)-O(11S,12R)/a-21:0); PA(20:3(5Z,8Z,14Z)-O(11S,12R)/a-25:0); PA(20:3(5Z,8Z,14Z)-O(11S,12R)/i-12:0); PA(20:3(5Z,8Z,14Z)-O(11S,12R)/i-13:0); PA(20:3(5Z,8Z,14Z)-O(11S,12R)/i-14:0); PA(20:3(5Z,8Z,14Z)-O(11S,12R)/i-15:0); PA(20:3(5Z,8Z,14Z)-O(11S,12R)/i-16:0); PA(20:3(5Z,8Z,14Z)-O(11S,12R)/i-17:0); PA(20:3(5Z,8Z,14Z)-O(11S,12R)/i-18:0); PA(20:3(5Z,8Z,14Z)-O(11S,12R)/i-19:0); PA(20:3(5Z,8Z,14Z)-O(11S,12R)/i-20:0); PA(20:3(5Z,8Z,14Z)-O(11S,12R)/i-21:0); PA(20:3(5Z,8Z,14Z)-O(11S,12R)/i-22:0); PA(20:3(5Z,8Z,14Z)-O(11S,12R)/i-24:0); PA(20:3(5Z,8Z,14Z)-O(11S,12R)/P-16:0); PA(20:3(6,8,11)-OH(5)/10:0); PA(20:3(6,8,11)-OH(5)/12:0); PA(20:3(6,8,11)-OH(5)/13:0); PA(20:3(6,8,11)-OH(5)/14:0); PA(20:3(6,8,11)-OH(5)/14:1(9Z)); PA(20:3(6,8,11)-OH(5)/15:0); PA(20:3(6,8,11)-OH(5)/16:0); PA(20:3(6,8,11)-OH(5)/16:1(9Z)); PA(20:3(6,8,11)-OH(5)/17:0); PA(20:3(6,8,11)-OH(5)/18:0); PA(20:3(6,8,11)-OH(5)/18:1(11Z)); PA(20:3(6,8,11)-OH(5)/18:1(9Z)); PA(20:3(6,8,11)-OH(5)/18:2(9Z,11Z)); PA(20:3(6,8,11)-OH(5)/18:2(9Z,12Z)); PA(20:3(6,8,11)-OH(5)/18:3(6Z,9Z,12Z)); PA(20:3(6,8,11)-OH(5)/18:3(9Z,12Z,15Z)); PA(20:3(6,8,11)-OH(5)/18:4(6Z,9Z,12Z,15Z)); PA(20:3(6,8,11)-OH(5)/19:0); PA(20:3(6,8,11)-OH(5)/19:2(10Z,13Z)); PA(20:3(6,8,11)-OH(5)/20:0); PA(20:3(6,8,11)-OH(5)/20:1(11Z)); PA(20:3(6,8,11)-OH(5)/20:2(11Z,14Z)); PA(20:3(6,8,11)-OH(5)/20:3(5Z,8Z,11Z)); PA(20:3(6,8,11)-OH(5)/20:3(8Z,11Z,14Z)); PA(20:3(6,8,11)-OH(5)/20:4(5Z,8Z,11Z,14Z)); PA(20:3(6,8,11)-OH(5)/20:4(8Z,11Z,14Z,17Z)); PA(20:3(6,8,11)-OH(5)/20:5(5Z,8Z,11Z,14Z,17Z)); PA(20:3(6,8,11)-OH(5)/21:0); PA(20:3(6,8,11)-OH(5)/22:0); PA(20:3(6,8,11)-OH(5)/22:1(13Z)); PA(20:3(6,8,11)-OH(5)/22:2(13Z,16Z)); PA(20:3(6,8,11)-OH(5)/22:4(7Z,10Z,13Z,16Z)); PA(20:3(6,8,11)-OH(5)/22:5(4Z,7Z,10Z,13Z,16Z)); PA(20:3(6,8,11)-OH(5)/22:5(7Z,10Z,13Z,16Z,19Z)); PA(20:3(6,8,11)-OH(5)/22:6(4Z,7Z,10Z,13Z,16Z,19Z)); PA(20:3(6,8,11)-OH(5)/24:0); PA(20:3(6,8,11)-OH(5)/24:1(15Z)); PA(20:3(6,8,11)-OH(5)/2:0); PA(20:3(6,8,11)-OH(5)/8:0); PA(20:3(6,8,11)-OH(5)/a-13:0); PA(20:3(6,8,11)-OH(5)/a-15:0); PA(20:3(6,8,11)-OH(5)/a-17:0); PA(20:3(6,8,11)-OH(5)/a-21:0); PA(20:3(6,8,11)-OH(5)/a-25:0); PA(20:3(6,8,11)-OH(5)/i-12:0); PA(20:3(6,8,11)-OH(5)/i-13:0); PA(20:3(6,8,11)-OH(5)/i-14:0); PA(20:3(6,8,11)-OH(5)/i-15:0); PA(20:3(6,8,11)-OH(5)/i-16:0); PA(20:3(6,8,11)-OH(5)/i-17:0); PA(20:3(6,8,11)-OH(5)/i-18:0); PA(20:3(6,8,11)-OH(5)/i-19:0); PA(20:3(6,8,11)-OH(5)/i-20:0); PA(20:3(6,8,11)-OH(5)/i-21:0); PA(20:3(6,8,11)-OH(5)/i-22:0); PA(20:3(6,8,11)-OH(5)/i-24:0); PA(20:3(6,8,11)-OH(5)/P-16:0); PA(20:3(8Z,11Z,14Z)-2OH(5,6)/10:0); PA(20:3(8Z,11Z,14Z)-2OH(5,6)/12:0); PA(20:3(8Z,11Z,14Z)-2OH(5,6)/13:0); PA(20:3(8Z,11Z,14Z)-2OH(5,6)/14:0); PA(20:3(8Z,11Z,14Z)-2OH(5,6)/14:1(9Z)); PA(20:3(8Z,11Z,14Z)-2OH(5,6)/15:0); PA(20:3(8Z,11Z,14Z)-2OH(5,6)/16:0); PA(20:3(8Z,11Z,14Z)-2OH(5,6)/16:1(9Z)); PA(20:3(8Z,11Z,14Z)-2OH(5,6)/17:0); PA(20:3(8Z,11Z,14Z)-2OH(5,6)/18:0); PA(20:3(8Z,11Z,14Z)-2OH(5,6)/18:1(11Z)); PA(20:3(8Z,11Z,14Z)-2OH(5,6)/18:1(9Z)); PA(20:3(8Z,11Z,14Z)-2OH(5,6)/18:2(9Z,11Z)); PA(20:3(8Z,11Z,14Z)-2OH(5,6)/18:2(9Z,12Z)); PA(20:3(8Z,11Z,14Z)-2OH(5,6)/18:3(6Z,9Z,12Z)); PA(20:3(8Z,11Z,14Z)-2OH(5,6)/18:3(9Z,12Z,15Z)); PA(20:3(8Z,11Z,14Z)-2OH(5,6)/18:4(6Z,9Z,12Z,15Z)); PA(20:3(8Z,11Z,14Z)-2OH(5,6)/19:0); PA(20:3(8Z,11Z,14Z)-2OH(5,6)/19:2(10Z,13Z)); PA(20:3(8Z,11Z,14Z)-2OH(5,6)/20:0); PA(20:3(8Z,11Z,14Z)-2OH(5,6)/20:1(11Z)); PA(20:3(8Z,11Z,14Z)-2OH(5,6)/20:2(11Z,14Z)); PA(20:3(8Z,11Z,14Z)-2OH(5,6)/20:3(5Z,8Z,11Z)); PA(20:3(8Z,11Z,14Z)-2OH(5,6)/20:3(8Z,11Z,14Z)); PA(20:3(8Z,11Z,14Z)-2OH(5,6)/20:4(5Z,8Z,11Z,14Z)); PA(20:3(8Z,11Z,14Z)-2OH(5,6)/20:4(8Z,11Z,14Z,17Z)); PA(20:3(8Z,11Z,14Z)-2OH(5,6)/20:5(5Z,8Z,11Z,14Z,17Z)); PA(20:3(8Z,11Z,14Z)-2OH(5,6)/21:0); PA(20:3(8Z,11Z,14Z)-2OH(5,6)/22:0); PA(20:3(8Z,11Z,14Z)-2OH(5,6)/22:1(13Z)); PA(20:3(8Z,11Z,14Z)-2OH(5,6)/22:2(13Z,16Z)); PA(20:3(8Z,11Z,14Z)-2OH(5,6)/22:4(7Z,10Z,13Z,16Z)); PA(20:3(8Z,11Z,14Z)-2OH(5,6)/22:5(4Z,7Z,10Z,13Z,16Z)); PA(20:3(8Z,11Z,14Z)-2OH(5,6)/22:5(7Z,10Z,13Z,16Z,19Z)); PA(20:3(8Z,11Z,14Z)-2OH(5,6)/22:6(4Z,7Z,10Z,13Z,16Z,19Z)); PA(20:3(8Z,11Z,14Z)-2OH(5,6)/24:0); PA(20:3(8Z,11Z,14Z)-2OH(5,6)/24:1(15Z)); PA(20:3(8Z,11Z,14Z)-2OH(5,6)/2:0); PA(20:3(8Z,11Z,14Z)-2OH(5,6)/8:0); PA(20:3(8Z,11Z,14Z)-2OH(5,6)/a-13:0); PA(20:3(8Z,11Z,14Z)-2OH(5,6)/a-15:0); PA(20:3(8Z,11Z,14Z)-2OH(5,6)/a-17:0); PA(20:3(8Z,11Z,14Z)-2OH(5,6)/a-21:0); PA(20:3(8Z,11Z,14Z)-2OH(5,6)/a-25:0); PA(20:3(8Z,11Z,14Z)-2OH(5,6)/i-12:0); PA(20:3(8Z,11Z,14Z)-2OH(5,6)/i-13:0); PA(20:3(8Z,11Z,14Z)-2OH(5,6)/i-14:0); PA(20:3(8Z,11Z,14Z)-2OH(5,6)/i-15:0); PA(20:3(8Z,11Z,14Z)-2OH(5,6)/i-16:0); PA(20:3(8Z,11Z,14Z)-2OH(5,6)/i-17:0); PA(20:3(8Z,11Z,14Z)-2OH(5,6)/i-18:0); PA(20:3(8Z,11Z,14Z)-2OH(5,6)/i-19:0); PA(20:3(8Z,11Z,14Z)-2OH(5,6)/i-20:0); PA(20:3(8Z,11Z,14Z)-2OH(5,6)/i-21:0); PA(20:3(8Z,11Z,14Z)-2OH(5,6)/i-22:0); PA(20:3(8Z,11Z,14Z)-2OH(5,6)/i-24:0); PA(20:3(8Z,11Z,14Z)-2OH(5,6)/P-16:0); PA(20:3(8Z,11Z,14Z)-O(5,6)/10:0); PA(20:3(8Z,11Z,14Z)-O(5,6)/12:0); PA(20:3(8Z,11Z,14Z)-O(5,6)/13:0); PA(20:3(8Z,11Z,14Z)-O(5,6)/14:0); PA(20:3(8Z,11Z,14Z)-O(5,6)/14:1(9Z)); PA(20:3(8Z,11Z,14Z)-O(5,6)/15:0); PA(20:3(8Z,11Z,14Z)-O(5,6)/16:0); PA(20:3(8Z,11Z,14Z)-O(5,6)/16:1(9Z)); PA(20:3(8Z,11Z,14Z)-O(5,6)/17:0); PA(20:3(8Z,11Z,14Z)-O(5,6)/18:0); PA(20:3(8Z,11Z,14Z)-O(5,6)/18:1(11Z)); PA(20:3(8Z,11Z,14Z)-O(5,6)/18:1(9Z)); PA(20:3(8Z,11Z,14Z)-O(5,6)/18:2(9Z,11Z)); PA(20:3(8Z,11Z,14Z)-O(5,6)/18:2(9Z,12Z)); PA(20:3(8Z,11Z,14Z)-O(5,6)/18:3(6Z,9Z,12Z)); PA(20:3(8Z,11Z,14Z)-O(5,6)/18:3(9Z,12Z,15Z)); PA(20:3(8Z,11Z,14Z)-O(5,6)/18:4(6Z,9Z,12Z,15Z)); PA(20:3(8Z,11Z,14Z)-O(5,6)/19:0); PA(20:3(8Z,11Z,14Z)-O(5,6)/19:2(10Z,13Z)); PA(20:3(8Z,11Z,14Z)-O(5,6)/20:0); PA(20:3(8Z,11Z,14Z)-O(5,6)/20:1(11Z)); PA(20:3(8Z,11Z,14Z)-O(5,6)/20:2(11Z,14Z)); PA(20:3(8Z,11Z,14Z)-O(5,6)/20:3(5Z,8Z,11Z)); PA(20:3(8Z,11Z,14Z)-O(5,6)/20:3(8Z,11Z,14Z)); PA(20:3(8Z,11Z,14Z)-O(5,6)/20:4(5Z,8Z,11Z,14Z)); PA(20:3(8Z,11Z,14Z)-O(5,6)/20:4(8Z,11Z,14Z,17Z)); PA(20:3(8Z,11Z,14Z)-O(5,6)/20:5(5Z,8Z,11Z,14Z,17Z)); PA(20:3(8Z,11Z,14Z)-O(5,6)/21:0); PA(20:3(8Z,11Z,14Z)-O(5,6)/22:0); PA(20:3(8Z,11Z,14Z)-O(5,6)/22:1(13Z)); PA(20:3(8Z,11Z,14Z)-O(5,6)/22:2(13Z,16Z)); PA(20:3(8Z,11Z,14Z)-O(5,6)/22:4(7Z,10Z,13Z,16Z)); PA(20:3(8Z,11Z,14Z)-O(5,6)/22:5(4Z,7Z,10Z,13Z,16Z)); PA(20:3(8Z,11Z,14Z)-O(5,6)/22:5(7Z,10Z,13Z,16Z,19Z)); PA(20:3(8Z,11Z,14Z)-O(5,6)/22:6(4Z,7Z,10Z,13Z,16Z,19Z)); PA(20:3(8Z,11Z,14Z)-O(5,6)/24:0); PA(20:3(8Z,11Z,14Z)-O(5,6)/24:1(15Z)); PA(20:3(8Z,11Z,14Z)-O(5,6)/2:0); PA(20:3(8Z,11Z,14Z)-O(5,6)/8:0); PA(20:3(8Z,11Z,14Z)-O(5,6)/a-13:0); PA(20:3(8Z,11Z,14Z)-O(5,6)/a-15:0); PA(20:3(8Z,11Z,14Z)-O(5,6)/a-17:0); PA(20:3(8Z,11Z,14Z)-O(5,6)/a-21:0); PA(20:3(8Z,11Z,14Z)-O(5,6)/a-25:0); PA(20:3(8Z,11Z,14Z)-O(5,6)/i-12:0); PA(20:3(8Z,11Z,14Z)-O(5,6)/i-13:0); PA(20:3(8Z,11Z,14Z)-O(5,6)/i-14:0); PA(20:3(8Z,11Z,14Z)-O(5,6)/i-15:0); PA(20:3(8Z,11Z,14Z)-O(5,6)/i-16:0); PA(20:3(8Z,11Z,14Z)-O(5,6)/i-17:0); PA(20:3(8Z,11Z,14Z)-O(5,6)/i-18:0); PA(20:3(8Z,11Z,14Z)-O(5,6)/i-19:0); PA(20:3(8Z,11Z,14Z)-O(5,6)/i-20:0); PA(20:3(8Z,11Z,14Z)-O(5,6)/i-21:0); PA(20:3(8Z,11Z,14Z)-O(5,6)/i-22:0); PA(20:3(8Z,11Z,14Z)-O(5,6)/i-24:0); PA(20:3(8Z,11Z,14Z)-O(5,6)/P-16:0); PA(20:3(8Z,11Z,14Z)/14:0); PA(20:3(8Z,11Z,14Z)/14:1(9Z)); PA(20:3(8Z,11Z,14Z)/15:0); PA(20:3(8Z,11Z,14Z)/16:0); PA(20:3(8Z,11Z,14Z)/16:1(9Z)); PA(20:3(8Z,11Z,14Z)/18:0); PA(20:3(8Z,11Z,14Z)/18:1(11Z)); PA(20:3(8Z,11Z,14Z)/18:1(12Z)-2OH(9,10)); PA(20:3(8Z,11Z,14Z)/18:1(12Z)-O(9S,10R)); PA(20:3(8Z,11Z,14Z)/18:1(9Z)); PA(20:3(8Z,11Z,14Z)/18:1(9Z)-O(12,13)); PA(20:3(8Z,11Z,14Z)/18:2(10E,12Z)+=O(9)); PA(20:3(8Z,11Z,14Z)/18:2(9Z,11E)+=O(13)); PA(20:3(8Z,11Z,14Z)/18:2(9Z,12Z)); PA(20:3(8Z,11Z,14Z)/18:3(10,12,15)-OH(9)); PA(20:3(8Z,11Z,14Z)/18:3(6Z,9Z,12Z)); PA(20:3(8Z,11Z,14Z)/18:3(9,11,15)-OH(13)); PA(20:3(8Z,11Z,14Z)/18:3(9Z,12Z,15Z)); PA(20:3(8Z,11Z,14Z)/18:4(6Z,9Z,12Z,15Z)); PA(20:3(8Z,11Z,14Z)/20:0); PA(20:3(8Z,11Z,14Z)/20:1(11Z)); PA(20:3(8Z,11Z,14Z)/20:2(11Z,14Z)); PA(20:3(8Z,11Z,14Z)/20:3(5Z,11Z,14Z)-O(8,9)); PA(20:3(8Z,11Z,14Z)/20:3(5Z,8Z,11Z)); PA(20:3(8Z,11Z,14Z)/20:3(5Z,8Z,11Z)-O(14R,15S)); PA(20:3(8Z,11Z,14Z)/20:3(5Z,8Z,14Z)-O(11S,12R)); PA(20:3(8Z,11Z,14Z)/20:3(6,8,11)-OH(5)); PA(20:3(8Z,11Z,14Z)/20:3(8Z,11Z,14Z)); PA(20:3(8Z,11Z,14Z)/20:3(8Z,11Z,14Z)-2OH(5,6)); PA(20:3(8Z,11Z,14Z)/20:3(8Z,11Z,14Z)-O(5,6)); PA(20:3(8Z,11Z,14Z)/20:4(5E,8Z,12Z,14Z)-OH(11R)); PA(20:3(8Z,11Z,14Z)/20:4(5Z,7E,11Z,14Z)-OH(9)); PA(20:3(8Z,11Z,14Z)/20:4(5Z,8Z,10E,14Z)-OH(12S)); PA(20:3(8Z,11Z,14Z)/20:4(5Z,8Z,11Z,13E)+=O(15)); PA(20:3(8Z,11Z,14Z)/20:4(5Z,8Z,11Z,13E)-OH(15S)); PA(20:3(8Z,11Z,14Z)/20:4(5Z,8Z,11Z,14Z)); PA(20:3(8Z,11Z,14Z)/20:4(5Z,8Z,11Z,14Z)-OH(16R)); PA(20:3(8Z,11Z,14Z)/20:4(5Z,8Z,11Z,14Z)-OH(17)); PA(20:3(8Z,11Z,14Z)/20:4(5Z,8Z,11Z,14Z)-OH(18R)); PA(20:3(8Z,11Z,14Z)/20:4(5Z,8Z,11Z,14Z)-OH(19S)); PA(20:3(8Z,11Z,14Z)/20:4(5Z,8Z,11Z,14Z)-OH(20)); PA(20:3(8Z,11Z,14Z)/20:4(6E,8Z,11Z,13E)-2OH(5S,15S)); PA(20:3(8Z,11Z,14Z)/20:4(6E,8Z,11Z,14Z)+=O(5)); PA(20:3(8Z,11Z,14Z)/20:4(6E,8Z,11Z,14Z)-OH(5S)); PA(20:3(8Z,11Z,14Z)/20:4(6Z,8E,10E,14Z)-2OH(5S,12R)); PA(20:3(8Z,11Z,14Z)/20:4(7E,9E,11Z,13E)-3OH(5S,6R,15S)); PA(20:3(8Z,11Z,14Z)/20:4(8Z,11Z,14Z,17Z)); PA(20:3(8Z,11Z,14Z)/20:4(8Z,11Z,14Z,17Z)-2OH(5S,6R)); PA(20:3(8Z,11Z,14Z)/20:5(5Z,8Z,10E,14Z,17Z)-OH(12)); PA(20:3(8Z,11Z,14Z)/20:5(5Z,8Z,11Z,14Z,16E)-OH(18)); PA(20:3(8Z,11Z,14Z)/20:5(5Z,8Z,11Z,14Z,16E)-OH(18R)); PA(20:3(8Z,11Z,14Z)/20:5(5Z,8Z,11Z,14Z,17Z)); PA(20:3(8Z,11Z,14Z)/20:5(6E,8Z,11Z,14Z,17Z)-OH(5)); PA(20:3(8Z,11Z,14Z)/20:5(7Z,9Z,11E,13E,17Z)-3OH(5,6,15)); PA(20:3(8Z,11Z,14Z)/22:0); PA(20:3(8Z,11Z,14Z)/22:1(13Z)); PA(20:3(8Z,11Z,14Z)/22:2(13Z,16Z)); PA(20:3(8Z,11Z,14Z)/22:4(7Z,10Z,13Z,16Z)); PA(20:3(8Z,11Z,14Z)/22:5(4Z,7Z,10Z,13Z,16Z)); PA(20:3(8Z,11Z,14Z)/22:5(4Z,7Z,10Z,13Z,19Z)-O(16,17)); PA(20:3(8Z,11Z,14Z)/22:5(7Z,10Z,13Z,16Z,19Z)); PA(20:3(8Z,11Z,14Z)/22:6(4Z,7Z,10Z,12E,16Z,19Z)-OH(14)); PA(20:3(8Z,11Z,14Z)/22:6(4Z,7Z,10Z,13E,15E,19Z)-OH(17)); PA(20:3(8Z,11Z,14Z)/22:6(4Z,7Z,10Z,13Z,16Z,19Z)); PA(20:3(8Z,11Z,14Z)/22:6(4Z,7Z,11E,13Z,15E,19Z)-2OH(10S,17)); PA(20:3(8Z,11Z,14Z)/22:6(4Z,8Z,10Z,13Z,16Z,19Z)-OH(7)); PA(20:3(8Z,11Z,14Z)/22:6(5Z,7Z,10Z,13Z,16Z,19Z)-OH(4)); PA(20:3(8Z,11Z,14Z)/22:6(5Z,8E,10Z,13Z,15E,19Z)-2OH(7S, 17S)); PA(20:3(8Z,11Z,14Z)/24:0); PA(20:3(8Z,11Z,14Z)/24:1(15Z)); PA(20:3(8Z,11Z,14Z)/5-iso PGF2VI); PA(20:3(8Z,11Z,14Z)/6 keto-PGF1alpha); PA(20:3(8Z,11Z,14Z)/LTE4); PA(20:3(8Z,11Z,14Z)/PGD1); PA(20:3(8Z,11Z,14Z)/PGD2); PA(20:3(8Z,11Z,14Z)/PGE1); PA(20:3(8Z,11Z,14Z)/PGE2); PA(20:3(8Z,11Z,14Z)/PGF1alpha); PA(20:3(8Z,11Z,14Z)/PGF2alpha); PA(20:3(8Z,11Z,14Z)/PGJ2); PA(20:3(8Z,11Z,14Z)/TXB2); PA(20:4(5E,8Z,12Z,14Z)-OH(11R)/10:0); PA(20:4(5E,8Z,12Z,14Z)-OH(11R)/12:0); PA(20:4(5E,8Z,12Z,14Z)-OH(11R)/13:0); PA(20:4(5E,8Z,12Z,14Z)-OH(11R)/14:0); PA(20:4(5E,8Z,12Z,14Z)-OH(11R)/14:1(9Z)); PA(20:4(5E,8Z,12Z,14Z)-OH(11R)/15:0); PA(20:4(5E,8Z,12Z,14Z)-OH(11R)/16:0); PA(20:4(5E,8Z,12Z,14Z)-OH(11R)/16:1(9Z)); PA(20:4(5E,8Z,12Z,14Z)-OH(11R)/17:0); PA(20:4(5E,8Z,12Z,14Z)-OH(11R)/18:0); PA(20:4(5E,8Z,12Z,14Z)-OH(11R)/18:1(11Z)); PA(20:4(5E,8Z,12Z,14Z)-OH(11R)/18:1(9Z)); PA(20:4(5E,8Z,12Z,14Z)-OH(11R)/18:2(9Z,11Z)); PA(20:4(5E,8Z,12Z,14Z)-OH(11R)/18:2(9Z,12Z)); PA(20:4(5E,8Z,12Z,14Z)-OH(11R)/18:3(6Z,9Z,12Z)); PA(20:4(5E,8Z,12Z,14Z)-OH(11R)/18:3(9Z,12Z,15Z)); PA(20:4(5E,8Z,12Z,14Z)-OH(11R)/18:4(6Z,9Z,12Z,15Z)); PA(20:4(5E,8Z,12Z,14Z)-OH(11R)/19:0); PA(20:4(5E,8Z,12Z,14Z)-OH(11R)/19:2(10Z,13Z)); PA(20:4(5E,8Z,12Z,14Z)-OH(11R)/20:0); PA(20:4(5E,8Z,12Z,14Z)-OH(11R)/20:1(11Z)); PA(20:4(5E,8Z,12Z,14Z)-OH(11R)/20:2(11Z,14Z)); PA(20:4(5E,8Z,12Z,14Z)-OH(11R)/20:3(5Z,8Z,11Z)); PA(20:4(5E,8Z,12Z,14Z)-OH(11R)/20:3(8Z,11Z,14Z)); PA(20:4(5E,8Z,12Z,14Z)-OH(11R)/20:4(5Z,8Z,11Z,14Z)); PA(20:4(5E,8Z,12Z,14Z)-OH(11R)/20:4(8Z,11Z,14Z,17Z)); PA(20:4(5E,8Z,12Z,14Z)-OH(11R)/20:5(5Z,8Z,11Z,14Z,17Z)); PA(20:4(5E,8Z,12Z,14Z)-OH(11R)/21:0); PA(20:4(5E,8Z,12Z,14Z)-OH(11R)/22:0); PA(20:4(5E,8Z,12Z,14Z)-OH(11R)/22:1(13Z)); PA(20:4(5E,8Z,12Z,14Z)-OH(11R)/22:2(13Z,16Z)); PA(20:4(5E,8Z,12Z,14Z)-OH(11R)/22:4(7Z,10Z,13Z,16Z)); PA(20:4(5E,8Z,12Z,14Z)-OH(11R)/22:5(4Z,7Z,10Z,13Z,16Z)); PA(20:4(5E,8Z,12Z,14Z)-OH(11R)/22:5(7Z,10Z,13Z,16Z,19Z)); PA(20:4(5E,8Z,12Z,14Z)-OH(11R)/22:6(4Z,7Z,10Z,13Z,16Z,19Z)); PA(20:4(5E,8Z,12Z,14Z)-OH(11R)/24:0); PA(20:4(5E,8Z,12Z,14Z)-OH(11R)/24:1(15Z)); PA(20:4(5E,8Z,12Z,14Z)-OH(11R)/2:0); PA(20:4(5E,8Z,12Z,14Z)-OH(11R)/8:0); PA(20:4(5E,8Z,12Z,14Z)-OH(11R)/a-13:0); PA(20:4(5E,8Z,12Z,14Z)-OH(11R)/a-15:0); PA(20:4(5E,8Z,12Z,14Z)-OH(11R)/a-17:0); PA(20:4(5E,8Z,12Z,14Z)-OH(11R)/a-21:0); PA(20:4(5E,8Z,12Z,14Z)-OH(11R)/a-25:0); PA(20:4(5E,8Z,12Z,14Z)-OH(11R)/i-12:0); PA(20:4(5E,8Z,12Z,14Z)-OH(11R)/i-13:0); PA(20:4(5E,8Z,12Z,14Z)-OH(11R)/i-14:0); PA(20:4(5E,8Z,12Z,14Z)-OH(11R)/i-15:0); PA(20:4(5E,8Z,12Z,14Z)-OH(11R)/i-16:0); PA(20:4(5E,8Z,12Z,14Z)-OH(11R)/i-17:0); PA(20:4(5E,8Z,12Z,14Z)-OH(11R)/i-18:0); PA(20:4(5E,8Z,12Z,14Z)-OH(11R)/i-19:0); PA(20:4(5E,8Z,12Z,14Z)-OH(11R)/i-20:0); PA(20:4(5E,8Z,12Z,14Z)-OH(11R)/i-21:0); PA(20:4(5E,8Z,12Z,14Z)-OH(11R)/i-22:0); PA(20:4(5E,8Z,12Z,14Z)-OH(11R)/i-24:0); PA(20:4(5E,8Z,12Z,14Z)-OH(11R)/P-16:0); PA(20:4(5Z,7E,11Z,14Z)-OH(9)/10:0)